KBase model GCF_000012465.1: Transport
Organism: Prochlorococcus marinus str. NATL2A
33 reactions and 11 genes.
The model file names no subsystems; reactions are grouped by the subsystem or pathway that their identifiers have in BiGG, VMH, KEGG or MetaCyc, so a group may be only a fragment of its pathway.

reaction | equation | compartment | EC | gene rule | PMID
rxn10344_c0: Lead (Pb+2) ABC transporter | H2O [cytosol] + ATP [cytosol] + Pb [cytosol] => ADP [cytosol] + Phosphate [cytosol] + H+ [cytosol] + Pb [extracellular space] | several | - | PMN2A_RS00885 | -
rxn05542_c0: oligopeptide-transporting ATPase | H2O [cytosol] + ATP [cytosol] + L-alanylglycine [extracellular space] => ADP [cytosol] + Phosphate [cytosol] + H+ [cytosol] + L-alanylglycine [cytosol] | several | 3.6.3.23, 3.A.1.5.- | PMN2A_RS02240 | -
rxn05545_c0: Dipeptide transport via ABC system (ala-thr) | H2O [cytosol] + ATP [cytosol] + ala-L-Thr-L [extracellular space] => ADP [cytosol] + Phosphate [cytosol] + H+ [cytosol] + ala-L-Thr-L [cytosol] | several | 3.A.1.5.- | PMN2A_RS02240 | -
rxn05541_c0: Dipeptide transport via ABC system (ala-glu) | H2O [cytosol] + ATP [cytosol] + ala-L-glu-L [extracellular space] => ADP [cytosol] + Phosphate [cytosol] + H+ [cytosol] + ala-L-glu-L [cytosol] | several | 3.A.1.5.- | PMN2A_RS02240 | -
rxn05539_c0: oligopeptide-transporting ATPase | H2O [cytosol] + ATP [cytosol] + Cys-Gly [extracellular space] => ADP [cytosol] + Phosphate [cytosol] + H+ [cytosol] + Cys-Gly [cytosol] | several | 3.6.3.23, 3.A.1.5.- | PMN2A_RS02240 | -
rxn05535_c0: oligopeptide-transporting ATPase | H2O [cytosol] + ATP [cytosol] + Gly-Met [extracellular space] => ADP [cytosol] + Phosphate [cytosol] + H+ [cytosol] + Gly-Met [cytosol] | several | 3.6.3.23, 3.A.1.5.- | PMN2A_RS02240 | -
rxn05533_c0: oligopeptide-transporting ATPase | H2O [cytosol] + ATP [cytosol] + ala-L-asp-L [extracellular space] => ADP [cytosol] + Phosphate [cytosol] + H+ [cytosol] + ala-L-asp-L [cytosol] | several | 3.6.3.23, 3.A.1.5.- | PMN2A_RS02240 | -
rxn12850_c0: Gly-Phe ABC transporters | H2O [cytosol] + ATP [cytosol] + Gly-Phe [extracellular space] => ADP [cytosol] + Phosphate [cytosol] + H+ [cytosol] + Gly-Phe [cytosol] | several | 3.A.1.5.- | PMN2A_RS02240 | -
rxn12848_c0: Gly-Cys ABC transporters | H2O [cytosol] + ATP [cytosol] + Gly-Cys [extracellular space] => ADP [cytosol] + Phosphate [cytosol] + H+ [cytosol] + Gly-Cys [cytosol] | several | 3.A.1.5.- | PMN2A_RS02240 | -
rxn05547_c0: oligopeptide-transporting ATPase | H2O [cytosol] + ATP [cytosol] + Gly-Gln [extracellular space] => ADP [cytosol] + Phosphate [cytosol] + H+ [cytosol] + Gly-Gln [cytosol] | several | 3.6.3.23, 3.A.1.5.- | PMN2A_RS02240 | -
rxn10571_c0: Mg2+-importing ATPase | H2O [cytosol] + ATP [cytosol] + Mg [extracellular space] => ADP [cytosol] + Phosphate [cytosol] + H+ [cytosol] + Mg [cytosol] | several | 3.6.3.2, 7.2.2.m | - | -
rxn12851_c0: Gly-Try ABC transporters | H2O [cytosol] + ATP [cytosol] + Gly-Tyr [extracellular space] => ADP [cytosol] + Phosphate [cytosol] + H+ [cytosol] + Gly-Tyr [cytosol] | several | 3.A.1.5.- | PMN2A_RS02240 | -
rxn05209_c0: Proton sodium antiport | H+ [cytosol] + Na+ [extracellular space] <=> H+ [extracellular space] + Na+ [cytosol] | several | - | PMN2A_RS09140 or PMN2A_RS09140 | -
rxn05544_c0: oligopeptide-transporting ATPase | H2O [cytosol] + ATP [cytosol] + Ala-Leu [extracellular space] => ADP [cytosol] + Phosphate [cytosol] + H+ [cytosol] + Ala-Leu [cytosol] | several | 3.6.3.23, 3.A.1.5.- | PMN2A_RS02240 | -
rxn05537_c0: oligopeptide-transporting ATPase | H2O [cytosol] + ATP [cytosol] + gly-asp-L [extracellular space] => ADP [cytosol] + Phosphate [cytosol] + H+ [cytosol] + gly-asp-L [cytosol] | several | 3.6.3.23 | PMN2A_RS02240 | -
rxn05538_c0: Dipeptide transport via ABC system (gly-pro-L) | H2O [cytosol] + ATP [cytosol] + gly-pro-L [extracellular space] => ADP [cytosol] + Phosphate [cytosol] + H+ [cytosol] + gly-pro-L [cytosol] | several | 3.A.1.5.- | PMN2A_RS02240 | -
rxn05651_c0: sulfate transport in via proton symport | Sulfate [extracellular space] + H+ [extracellular space] <=> Sulfate [cytosol] + H+ [cytosol] | several | 2.A.53.-.- | PMN2A_RS06310 and PMN2A_RS01300 | -
rxn10043_c0: cytochrome-c oxidase (H+/e- = 2) | 0.5 O2 [cytosol] + 6 H+ [cytosol] + 2 Cytochrome c2+ [cytosol] <=> H2O [cytosol] + 4 H+ [extracellular space] + 2 Cytochrome c3+ [cytosol] | several | 1.9.3.1 | PMN2A_RS02340 and PMN2A_RS02345 and PMN2A_RS02350 | -
rxn12849_c0: Gly-Leu ABC transporters | H2O [cytosol] + ATP [cytosol] + Gly-Leu [extracellular space] => ADP [cytosol] + Phosphate [cytosol] + H+ [cytosol] + Gly-Leu [cytosol] | several | 3.A.1.5.- | PMN2A_RS02240 | -
rxn05223_c0: Biotin ABC transporter | H2O [cytosol] + ATP [cytosol] + BIOT [extracellular space] => ADP [cytosol] + Phosphate [cytosol] + H+ [cytosol] + BIOT [cytosol] | several | - | PMN2A_RS03690 | -
rxn05149_c0: ABC-type manganese permease complex | H2O [cytosol] + ATP [cytosol] + Mn2+ [extracellular space] => ADP [cytosol] + Phosphate [cytosol] + Mn2+ [cytosol] + H+ [cytosol] | several | 3.6.3.35, 3.A.1.15.-, 7.2.2.c | PMN2A_RS03125 and PMN2A_RS03130 | -
rxn05468_c0: O2 transport via diffusion | O2 [extracellular space] <=> O2 [cytosol] | several | - | - | -
rxn05534_c0: Dipeptide transport via ABC system (gly-glu) | H2O [cytosol] + ATP [cytosol] + gly-glu-L [extracellular space] => ADP [cytosol] + Phosphate [cytosol] + H+ [cytosol] + gly-glu-L [cytosol] | several | - | PMN2A_RS02240 | -
rxn05540_c0: oligopeptide-transporting ATPase | H2O [cytosol] + ATP [cytosol] + Ala-Gln [extracellular space] => ADP [cytosol] + Phosphate [cytosol] + H+ [cytosol] + Ala-Gln [cytosol] | several | 3.6.3.23, 3.A.1.5.- | PMN2A_RS02240 | -
rxn05536_c0: Dipeptide transport via ABC system (met-ala) | H2O [cytosol] + ATP [cytosol] + met-L-ala-L [extracellular space] => ADP [cytosol] + Phosphate [cytosol] + H+ [cytosol] + met-L-ala-L [cytosol] | several | 3.A.1.5.- | PMN2A_RS02240 | -
rxn05546_c0: Dipeptide transport via ABC system (gly-asn) | H2O [cytosol] + ATP [cytosol] + gly-asn-L [extracellular space] => ADP [cytosol] + Phosphate [cytosol] + H+ [cytosol] + gly-asn-L [cytosol] | several | 3.A.1.5.- | PMN2A_RS02240 | -
rxn05543_c0: oligopeptide-transporting ATPase | H2O [cytosol] + ATP [cytosol] + Ala-His [extracellular space] => ADP [cytosol] + Phosphate [cytosol] + H+ [cytosol] + Ala-His [cytosol] | several | 3.6.3.23, 3.A.1.5.- | PMN2A_RS02240 | -
rxn05467_c0: CO2 transporter via diffusion | CO2 [extracellular space] <=> CO2 [cytosol] | several | - | - | -
rxn10473_c0: chlorideion transport out via diffusion | Cl- [extracellular space] => Cl- [cytosol] | several | - | - | -
rxn10474_c0: cobalt transport in/out via permease (no H+) | Co2+ [extracellular space] => Co2+ [cytosol] | several | - | - | -
rxn10868_c0: ammonium transport out via K+ antiport | NH3 [extracellular space] + K+ [cytosol] => NH3 [cytosol] + K+ [extracellular space] | several | - | - | -
rxn10481_c0: Copper transport via ABC system | H2O [cytosol] + ATP [cytosol] + Cu2+ [extracellular space] => ADP [cytosol] + Phosphate [cytosol] + Cu2+ [cytosol] + H+ [cytosol] | several | - | PMN2A_RS00885 | -
rxn05528_c0: Copper-transporting ATPase | H2O [cytosol] + ATP [cytosol] + Cu2+ [cytosol] => ADP [cytosol] + Phosphate [cytosol] + Cu2+ [extracellular space] + H+ [cytosol] | several | 3.6.3.-, 3.6.3.4, 3.A.3.-.- | PMN2A_RS00885 | -